One subsystem of BbovisT2Bo (maureencarey/paradigm), a genome-scale metabolic model of an organism or community that the file does not name: 69 reactions and 14 genes.
The model file names no subsystems; reactions are grouped by the subsystem or pathway that their identifiers have in BiGG, VMH, KEGG or MetaCyc, so a group may be only a fragment of its pathway.

reaction | equation | compartment | EC | gene rule | PMID
Acylphosphatase (C14:0) | H2O + Tetradecanoyl-phosphate (n-C14:0) -> 2 H+ + Phosphate + Tetradecanoate (n-C14:0) | cytoplasm | - | BBOV_IV011650-t26_1-p1 | -
2-acyl-glycerophospho-ethanolamine acyltransferase (n-C14:0) | 2-Acyl-sn-glycero-3-phosphoethanolamine (n-C14:0) + ATP + Tetradecanoate (n-C14:0) -> AMP + Phosphatidylethanolamine (ditetradecanoyl, n-C14:0) + Diphosphate | cytoplasm | - | BBOV_III002500-t26_1-p1 or BBOV_III010400-t26_1-p1 | -
2-acyl-glycerophospho-glycerol acyltransferase (n-C14:0) | 2-Acyl-sn-glycero-3-phosphoglycerol (n-C14:0) + ATP + Tetradecanoate (n-C14:0) -> AMP + Phosphatidylglycerol (ditetradecanoyl, n-C14:0) + Diphosphate | cytoplasm | - | BBOV_III002500-t26_1-p1 or BBOV_III010400-t26_1-p1 | -
Cardiolipin synthase (n-C14:0) | 2 Phosphatidylglycerol (ditetradecanoyl, n-C14:0) -> Cardiolipin (tetratetradecanoyl, n-C14:0) + Glycerol | cytoplasm | - | BBOV_II002000-t26_1-p1 | -
Acylphosphatase (C16:0) | H2O + Hexadecanoyl-phosphate (n-C16:0) -> 2 H+ + Hexadecanoate (n-C16:0) + Phosphate | cytoplasm | - | BBOV_IV011650-t26_1-p1 | -
2-acyl-glycerophospho-ethanolamine acyltransferase (n-C16:0) | 2-Acyl-sn-glycero-3-phosphoethanolamine (n-C16:0) + ATP + Hexadecanoate (n-C16:0) -> AMP + Phosphatidylethanolamine (dihexadecanoyl, n-C16:0) + Diphosphate | cytoplasm | 2.3.1.40 | BBOV_III002500-t26_1-p1 or BBOV_III010400-t26_1-p1 | -
2-acyl-glycerophospho-glycerol acyltransferase (n-C16:0) | 2-Acyl-sn-glycero-3-phosphoglycerol (n-C16:0) + ATP + Hexadecanoate (n-C16:0) -> AMP + Phosphatidylglycerol (dihexadecanoyl, n-C16:0) + Diphosphate | cytoplasm | - | BBOV_III002500-t26_1-p1 or BBOV_III010400-t26_1-p1 | -
Cardiolipin synthase (n-C16:0) | 2 Phosphatidylglycerol (dihexadecanoyl, n-C16:0) -> Cardiolipin (tetrahexadecanoyl, n-C16:0) + Glycerol | cytoplasm | - | BBOV_II002000-t26_1-p1 | -
Acylphosphatase (C16:1) | H2O + Hexadecanoyl-phosphate (n-C16:1) -> 2 H+ + Hexadecenoate (n-C16:1) + Phosphate | cytoplasm | - | BBOV_IV011650-t26_1-p1 | -
2-acyl-glycerophospho-glycerol acyltransferase (n-C16:1) | 2-Acyl-sn-glycero-3-phosphoglycerol (n-C16:1) + ATP + Hexadecenoate (n-C16:1) -> AMP + Phosphatidylglycerol (dihexadec-9-enoyl, n-C16:1) + Diphosphate | cytoplasm | - | BBOV_III002500-t26_1-p1 or BBOV_III010400-t26_1-p1 | -
Cardiolipin synthase (n-C16:1) | 2 Phosphatidylglycerol (dihexadec-9-enoyl, n-C16:1) -> Cardiolipin (tetrahexadec-9-enoyl, n-C16:1) + Glycerol | cytoplasm | - | BBOV_II002000-t26_1-p1 | -
2-acyl-glycerophospho-ethanolamine acyltransferase (n-C16:1) | 2-Acyl-sn-glycero-3-phosphoethanolamine (n-C16:1) + ATP + Hexadecenoate (n-C16:1) -> AMP + Phosphatidylethanolamine (dihexadec-9enoyl, n-C16:1) + Diphosphate | cytoplasm | - | BBOV_III002500-t26_1-p1 or BBOV_III010400-t26_1-p1 | -
CDP-diacylglycerol synthetase (n-C16:1) | CTP + H+ + 1,2-dihexadec-9-enoyl-sn-glycerol 3-phosphate -> CDP-1,2-dihexadec-9-enoylglycerol + Diphosphate | cytoplasm | 2.7.7.41 | BBOV_II005070-t26_1-p1 | -
CDP-diacylglycerol synthetase (18:1(9Z)/16:0) | CTP + 3 H+ + 1-(9Z)-octadecenoyl,2-hexadecanoyl-sn-glycerol 3-phosphate -> CDP-1-(11Z)-octadecenoyl,2-hexadecanoyl-sn-glycerol + Diphosphate | cytoplasm | - | BBOV_II005070-t26_1-p1 | -
Phospholipase A2 (18:0/18:2(9Z,12Z)) | H2O + Phosphatidylethanolamine (18:0/18:2(9Z,12Z)) -> 1-Acyl-sn-glycero-3-phosphoethanolamine (n-C18:0) + H+ + Linoleic acid (all cis C18:2) n-6 | cytoplasm | - | BBOV_III000510-t26_1-p1 | -
Lysophospholipase (18:0) | 1-Acyl-sn-glycero-3-phosphoethanolamine (n-C18:0) + H2O -> Sn-Glycero-3-phosphoethanolamine + H+ + Octadecanoate (n-C18:0) | cytoplasm | - | BBOV_III000510-t26_1-p1 | -
2-acyl-glycerophospho-glycerol acyltransferase (n-C18:0) | 2-Acyl-sn-glycero-3-phosphoglycerol (n-C18:0) + ATP + Octadecanoate (n-C18:0) -> AMP + Phosphatidylglycerol (dioctadecanoyl, n-C18:0) + Diphosphate | cytoplasm | - | BBOV_III002500-t26_1-p1 or BBOV_III010400-t26_1-p1 | -
Cardiolipin synthase (n-C18:0) | 2 Phosphatidylglycerol (dioctadecanoyl, n-C18:0) -> Cardiolipin (tetraoctadecanoyl, n-C18:0) + Glycerol | cytoplasm | - | BBOV_II002000-t26_1-p1 | -
2-acyl-glycerophospho-ethanolamine acyltransferase (n-C18:0) | 2-Acyl-sn-glycero-3-phosphoethanolamine (n-C18:0) + ATP + Octadecanoate (n-C18:0) -> AMP + Phosphatidylethanolamine (dioctadecanoyl, n-C18:0) + Diphosphate | cytoplasm | 2.3.1.40 | BBOV_III002500-t26_1-p1 or BBOV_III010400-t26_1-p1 | -
Phospholipase A2 (18:0/18:4(5Z,9Z,12Z,15Z)) | H2O + Phosphatidylethanolamine (18:0/18:4(5Z,9Z,12Z,15Z)) -> 1-Acyl-sn-glycero-3-phosphoethanolamine (n-C18:0) + Coniferonic acid (18:4(5Z,9Z,12Z,15Z)) | cytoplasm | - | BBOV_III000510-t26_1-p1 | -
Phospholipase A2 (18:1(11Z)/18:4(5Z,9Z,12Z,15Z)) | H2O + Phosphatidylethanolamine (18:1(11Z)/18:4(5Z,9Z,12Z,15Z)) -> 1-Acyl-sn-glycero-3-phosphoethanolamine (18:1(11Z)) + Coniferonic acid (18:4(5Z,9Z,12Z,15Z)) | cytoplasm | - | BBOV_III000510-t26_1-p1 | -
Lysophospholipase (18:1(11Z)) | 1-Acyl-sn-glycero-3-phosphoethanolamine (18:1(11Z)) + H2O -> Sn-Glycero-3-phosphoethanolamine + H+ + Octadecenoate (n-C18:1) | cytoplasm | - | BBOV_III000510-t26_1-p1 | -
2-acyl-glycerophospho-ethanolamine acyltransferase (n-C18:1) | 2-Acyl-sn-glycero-3-phosphoethanolamine (n-C18:1) + ATP + Octadecenoate (n-C18:1) -> AMP + Phosphatidylethanolamine (dioctadec-11-enoyl, n-C18:1) + Diphosphate | cytoplasm | - | BBOV_III002500-t26_1-p1 or BBOV_III010400-t26_1-p1 | -
2-acyl-glycerophospho-glycerol acyltransferase (n-C18:1) | 2-Acyl-sn-glycero-3-phosphoglycerol (n-C18:1) + ATP + Octadecenoate (n-C18:1) -> AMP + Phosphatidylglycerol (dioctadec-11-enoyl, n-C18:1) + Diphosphate | cytoplasm | - | BBOV_III002500-t26_1-p1 or BBOV_III010400-t26_1-p1 | -
Cardiolipin synthase (n-C18:1) | 2 Phosphatidylglycerol (dioctadec-11-enoyl, n-C18:1) -> Cardiolipin (tetraoctadec-11-enoyl, n-C18:1) + Glycerol | cytoplasm | - | BBOV_II002000-t26_1-p1 | -
CDP-diacylglycerol synthetase (n-C12:0) | CTP + H+ + 1,2-didodecanoyl-sn-glycerol 3-phosphate -> CDP-1,2-didodecanoylglycerol + Diphosphate | cytoplasm | 2.7.7.41 | BBOV_II005070-t26_1-p1 | -
CDP-diacylglycerol synthetase (n-C14:1) | CTP + H+ + 1,2-ditetradec-7-enoyl-sn-glycerol 3-phosphate -> CDP-1,2-ditetradec-7-enoylglycerol + Diphosphate | cytoplasm | 2.7.7.41 | BBOV_II005070-t26_1-p1 | -
CDP-diacylglycerol synthetase (n-C16:0) | CTP + H+ + 1,2-dihexadecanoyl-sn-glycerol 3-phosphate -> CDP-1,2-dihexadecanoylglycerol + Diphosphate | cytoplasm | 2.7.7.41 | BBOV_II005070-t26_1-p1 | -
Phospholipase A2 (18:0/18:3(5Z,12Z,15Z)) | H2O + Phosphatidylethanolamine (18:0/18:3(5Z,9Z,12Z)) -> 1-Acyl-sn-glycero-3-phosphoethanolamine (n-C18:0) + H+ + Pinolenic acid (18:3(5Z,9Z,12Z)) | cytoplasm | - | BBOV_III000510-t26_1-p1 | -
Phospholipase A2 (18:1(11Z)/18:2(9Z,12Z)) | H2O + Phosphatidylethanolamine (18:1(11Z)/18:2(9Z,12Z)) -> 1-Acyl-sn-glycero-3-phosphoethanolamine (18:1(11Z)) + H+ + Linoleic acid (all cis C18:2) n-6 | cytoplasm | - | BBOV_III000510-t26_1-p1 | -
Phospholipase A2 (18:1(11Z)/18:3(5Z,12Z,15Z)) | H2O + Phosphatidylethanolamine (18:1(11Z)/18:3(5Z,9Z,12Z)) -> 1-Acyl-sn-glycero-3-phosphoethanolamine (18:1(11Z)) + H+ + Pinolenic acid (18:3(5Z,9Z,12Z)) | cytoplasm | - | BBOV_III000510-t26_1-p1 | -
Phospholipase A2 (18:1(9Z)/18:2(9Z,12Z)) | H2O + Phosphatidylethanolamine (18:1(9Z)/18:2(9Z,12Z)) -> 1-Acyl-sn-glycero-3-phosphoethanolamine (18:1(9Z)) + H+ + Linoleic acid (all cis C18:2) n-6 | cytoplasm | - | BBOV_III000510-t26_1-p1 | -
Lysophospholipase (18:1(9Z)) | 1-Acyl-sn-glycero-3-phosphoethanolamine (18:1(9Z)) + H2O -> Sn-Glycero-3-phosphoethanolamine + H+ + Octadecenoate (18:1(9Z)) | cytoplasm | - | BBOV_III000510-t26_1-p1 | -
Phospholipase A2 (18:1(9Z)/18:3(5Z,12Z,15Z)) | H2O + Phosphatidylethanolamine (18:1(9Z)/18:3(5Z,9Z,12Z)) -> 1-Acyl-sn-glycero-3-phosphoethanolamine (18:1(9Z)) + H+ + Pinolenic acid (18:3(5Z,9Z,12Z)) | cytoplasm | - | BBOV_III000510-t26_1-p1 | -
Acylphosphatase (C14:1) | H2O + Tetradecanoyl-phosphate (n-C14:1) -> 2 H+ + Phosphate + Tetradecenoate (n-C14:1) | cytoplasm | - | BBOV_IV011650-t26_1-p1 | -
2-acyl-glycerophospho-glycerol acyltransferase (n-C14:1) | 2-Acyl-sn-glycero-3-phosphoglycerol (n-C14:1) + ATP + Tetradecenoate (n-C14:1) -> AMP + Phosphatidylglycerol (ditetradec-7-enoyl, n-C14:1) + Diphosphate | cytoplasm | - | BBOV_III002500-t26_1-p1 or BBOV_III010400-t26_1-p1 | -
2-acyl-glycerophospho-ethanolamine acyltransferase (n-C14:1) | 2-Acyl-sn-glycero-3-phosphoethanolamine (n-C14:1) + ATP + Tetradecenoate (n-C14:1) -> AMP + Phosphatidylethanolamine (ditetradec-7-enoyl, n-C14:1) + Diphosphate | cytoplasm | - | BBOV_III002500-t26_1-p1 or BBOV_III010400-t26_1-p1 | -
CDP-diacylglycerol synthetase (n-C14:0) | CTP + H+ + 1,2-ditetradecanoyl-sn-glycerol 3-phosphate -> CDP-1,2-ditetradecanoylglycerol + Diphosphate | cytoplasm | 2.7.7.41 | BBOV_II005070-t26_1-p1 | -
Choline phosphate cytididyltransferase | Choline phosphate + CTP + H+ -> CDPcholine + Diphosphate | cytoplasm | 2.7.7.15 | BBOV_II005220-t26_1-p1 | -
Ethanolamine kinase | ATP + Ethanolamine -> ADP + Ethanolamine phosphate + H+ | cytoplasm | 2.7.1.82 | BBOV_IV008310-t26_1-p1 | -
Phosphoethanolamine cytidyltransferase | CTP + Ethanolamine phosphate + H+ -> CDPethanolamine + Diphosphate | cytoplasm | 2.7.7.14 | BBOV_I004300-t26_1-p1 | -
CDP-ethanolamine: diacylglycerol ethanolamine phosphotransferase (18:0/18:1(9Z)) | 1,2-Diacyl-sn-glycerol (1-octadecanoyl,2-(9Z)-octadecenoyl, 18:0/18:1(9Z)) + CDPethanolamine -> CMP + H+ + Phosphatidylethanolamine (18:0/18:1(9Z)) | cytoplasm | - | BBOV_IV011360-t26_1-p1 | -
Phospholipase A2 (18:0/18:1(9Z)) | H2O + Phosphatidylethanolamine (18:0/18:1(9Z)) -> 1-Acyl-sn-glycero-3-phosphoethanolamine (n-C18:0) + H+ + Octadecenoate (18:1(9Z)) | cytoplasm | - | BBOV_III000510-t26_1-p1 | -
CDP-ethanolamine: diacylglycerol ethanolamine phosphotransferase (18:1(11Z)/18:1(9Z)) | 1,2-Diacyl-sn-glycerol (1-(11Z)-octadecenoyl,2-(9Z)-octadecenoyl, 18:1(11Z)/18:1(9Z)) + CDPethanolamine -> CMP + H+ + Phosphatidylethanolamine (18:1(11Z)/18:1(9Z)) | cytoplasm | - | BBOV_IV011360-t26_1-p1 | -
Phospholipase A2 (18:1(11Z)/18:1(9Z)) | H2O + Phosphatidylethanolamine (18:1(11Z)/18:1(9Z)) -> 1-Acyl-sn-glycero-3-phosphoethanolamine (18:1(11Z)) + H+ + Octadecenoate (18:1(9Z)) | cytoplasm | - | BBOV_III000510-t26_1-p1 | -
CDP-ethanolamine: diacylglycerol ethanolamine phosphotransferase (18:1(9Z)/18:1(9Z)) | 1,2-Diacyl-sn-glycerol (1,2-di-(9Z)-octadecenoyl, 18:1(9Z)/18:1(9Z)) + CDPethanolamine -> CMP + H+ + Phosphatidylethanolamine (18:1(9Z)/18:1(9Z)) | cytoplasm | - | BBOV_IV011360-t26_1-p1 | -
Phospholipase A2 (18:1(9Z)/18:1(9Z)) | H2O + Phosphatidylethanolamine (18:1(9Z)/18:1(9Z)) -> 1-Acyl-sn-glycero-3-phosphoethanolamine (18:1(9Z)) + H+ + Octadecenoate (18:1(9Z)) | cytoplasm | - | BBOV_III000510-t26_1-p1 | -
CDP-diacylglycerol synthetase (18:1(11Z)/16:0) | CTP + 3 H+ + 1-(11Z)-octadecenoyl,2-hexadecanoyl-sn-glycerol 3-phosphate -> CDP-1-(9Z)-octadecenoyl,2-hexadecanoyl-sn-glycerol + Diphosphate | cytoplasm | - | BBOV_II005070-t26_1-p1 | -
Acylphosphatase (C12:0) | Dodecanoly-phosphate (n-C12:0) + H2O -> Dodecanoate (n-C12:0) + 2 H+ + Phosphate | cytoplasm | - | BBOV_IV011650-t26_1-p1 | -
2-acyl-glycerophospho-glycerol acyltransferase (n-C12:0) | 2-Acyl-sn-glycero-3-phosphoglycerol (n-C12:0) + ATP + Dodecanoate (n-C12:0) -> AMP + Phosphatidylglycerol (didodecanoyl, n-C12:0) + Diphosphate | cytoplasm | - | BBOV_III002500-t26_1-p1 or BBOV_III010400-t26_1-p1 | -
Cardiolipin synthase (n-C12:0) | 2 Phosphatidylglycerol (didodecanoyl, n-C12:0) -> Cardiolipin (tetradodecanoyl, n-C12:0) + Glycerol | cytoplasm | - | BBOV_II002000-t26_1-p1 | -
2-acyl-glycerophospho-ethanolamine acyltransferase (n-C12:0) | 2-Acyl-sn-glycero-3-phosphoethanolamine (n-C12:0) + ATP + Dodecanoate (n-C12:0) -> AMP + Phosphatidylethanolamine (didodecanoyl, n-C12:0) + Diphosphate | cytoplasm | - | BBOV_III002500-t26_1-p1 or BBOV_III010400-t26_1-p1 | -
Acylphosphatase (C18:0) | H2O + Octadecanoyl-phosphate (n-C18:0) -> 2 H+ + Octadecanoate (n-C18:0) + Phosphate | cytoplasm | - | BBOV_IV011650-t26_1-p1 | -
Acylphosphatase (C18:1) | H2O + Octadecanoyl-phosphate (n-C18:1) -> 2 H+ + Octadecenoate (n-C18:1) + Phosphate | cytoplasm | - | BBOV_IV011650-t26_1-p1 | -
CDP-diacylglycerol synthetase (n-C18:0) | CTP + H+ + 1,2-dioctadecanoyl-sn-glycerol 3-phosphate -> CDP-1,2-dioctadecanoylglycerol + Diphosphate | cytoplasm | 2.7.7.41 | BBOV_II005070-t26_1-p1 | -
CDP-diacylglycerol synthetase (n-C18:1) | CTP + H+ + 1,2-dioctadec-11-enoyl-sn-glycerol 3-phosphate -> CDP-1,2-dioctadec-11-enoylglycerol + Diphosphate | cytoplasm | 2.7.7.41 | BBOV_II005070-t26_1-p1 | -
Glycerophosphodiester phosphodiesterase (Glycerophosphocholine) | Sn-Glycero-3-phosphocholine + H2O -> Choline + Glycerol 3-phosphate + H+ | cytoplasm | 3.1.4.2, 3.1.4.46 | BBOV_IV010120-t26_1-p1 | -
Glycerol 3 phosphate dehydrogenase  menaquinone 7 | Glycerol 3-phosphate + Menaquinone 7 -> Dihydroxyacetone phosphate + Menaquinol 7 | cytoplasm | - | BBOV_III000930-t26_1-p1 | -
Glycerol 3 phosphate dehydrogenase  NAD | Dihydroxyacetone phosphate + H+ + NADH -> Glycerol 3-phosphate + NAD+ | cytoplasm | 1.1.1.94, 1.1.1.8 | BBOV_IV004480-t26_1-p1 | -
Glycerol-3-phosphate oxidase | Dihydroxyacetone phosphate + Hydrogen peroxide -> Glycerol 3-phosphate + O2 | cytoplasm | 1.1.3.21 | BBOV_III000930-t26_1-p1 | -
Phospholipase A2 (18:1(9Z)/18:4(5Z,9Z,12Z,15Z)) | H2O + Phosphatidylethanolamine (18:1(9Z)/18:4(5Z,9Z,12Z,15Z)) -> 1-Acyl-sn-glycero-3-phosphoethanolamine (18:1(9Z)) + Coniferonic acid (18:4(5Z,9Z,12Z,15Z)) | cytoplasm | - | BBOV_III000510-t26_1-p1 | -
Phospholipase A2 (18:2(9Z,12Z)/18:3(5Z,12Z,15Z)) | H2O + Phosphatidylethanolamine (18:2(9Z,12Z)/18:3(5Z,9Z,12Z)) -> 1-Acyl-sn-glycero-3-phosphoethanolamine (18:2(9Z,12Z)) + H+ + Pinolenic acid (18:3(5Z,9Z,12Z)) | cytoplasm | - | BBOV_III000510-t26_1-p1 | -
Lysophospholipase (18:2(9Z,12Z)) | 1-Acyl-sn-glycero-3-phosphoethanolamine (18:2(9Z,12Z)) + H2O -> Sn-Glycero-3-phosphoethanolamine + H+ + Linoleic acid (all cis C18:2) n-6 | cytoplasm | - | BBOV_III000510-t26_1-p1 | -
Phosphatidylglycerol palmitate-delta3t-desaturase (18:1(11Z)/16:1(3E)) | Oxidized ferredoxin [cytoplasm] + 4 NADPH [cytoplasm] + O2 [cytoplasm] + Phosphatidylglycerol (1-(11Z)-octadecenoyl,2-hexadecanoyl, 18:1(11Z)/16:0) [cytoplasm] -> Reduced ferredoxin [cytoplasm] + 2 H2O [cytoplasm] + 4 NADP+ [cytoplasm] + Phosphatidylglycerol (1-(11Z)-octadecenoyl,2-(3E)-hexadecenoyl, 18:1(11Z)/16:1(3E)) [chloroplast] | several | - | BBOV_II005080-t26_1-p1 | -
Phosphatidylglycerol palmitate-delta3t-desaturase (18:1(9Z)/16:1(3E)) | Oxidized ferredoxin [cytoplasm] + 4 NADPH [cytoplasm] + O2 [cytoplasm] + Phosphatidylglycerol (1-(9Z)-octadecenoyl,2-hexadecanoyl, 18:1(9Z)/16:0) [cytoplasm] -> Reduced ferredoxin [cytoplasm] + 2 H2O [cytoplasm] + 4 NADP+ [cytoplasm] + Phosphatidylglycerol (1-(9Z)-octadecenoyl,2-(3E)-hexadecenoyl, 18:1(9Z)/16:1(3E)) [chloroplast] | several | - | BBOV_II005080-t26_1-p1 | -
Omega-6 desaturase (18:2(9Z,12Z)/16:0) (PG) | Oxidized ferredoxin [cytoplasm] + 4 NADPH [cytoplasm] + O2 [cytoplasm] + Phosphatidylglycerol (1-(9Z)-octadecenoyl,2-hexadecanoyl, 18:1(9Z)/16:0) [cytoplasm] -> Reduced ferredoxin [cytoplasm] + 2 H2O [cytoplasm] + 4 NADP+ [cytoplasm] + Phosphatidylglycerol (1-(9Z,12Z)-octadecadienoyl,2-hexadecanoyl, 18:2(9Z,12Z)/16:0) [chloroplast] | several | - | BBOV_II005080-t26_1-p1 | -
Phosphatidylglycerol palmitate-delta3t-desaturase (18:2(9Z,12Z)/16:1(3E)) | Oxidized ferredoxin [cytoplasm] + 4 NADPH [cytoplasm] + O2 [cytoplasm] + Phosphatidylglycerol (1-(9Z,12Z)-octadecadienoyl,2-hexadecanoyl, 18:2(9Z,12Z)/16:0) [chloroplast] -> Reduced ferredoxin [cytoplasm] + 2 H2O [cytoplasm] + 4 NADP+ [cytoplasm] + Phosphatidylglycerol (1-(9Z,12Z)-octadecadienoyl,2-(3E)-hexadecenoyl, 18:2(9Z,12Z)/16:1(3E)) [chloroplast] | several | - | BBOV_II005080-t26_1-p1 | -
Omega-3 desaturase (18:3(9Z,12Z,15Z)/16:0) (PG) | Oxidized ferredoxin [cytoplasm] + 4 NADPH [cytoplasm] + O2 [cytoplasm] + Phosphatidylglycerol (1-(9Z,12Z)-octadecadienoyl,2-hexadecanoyl, 18:2(9Z,12Z)/16:0) [chloroplast] -> Reduced ferredoxin [cytoplasm] + 2 H2O [cytoplasm] + 4 NADP+ [cytoplasm] + Phosphatidylglycerol (1-(9Z,12Z,15Z)-octadecatrienoyl,2-hexadecanoyl, 18:3(9Z,12Z,15Z)/16:0) [chloroplast] | several | - | BBOV_II005080-t26_1-p1 | -
Phosphatidylglycerol palmitate-delta3t-desaturase (18:3(9Z,12Z,15Z)/16:1(3E)) | Oxidized ferredoxin [cytoplasm] + 4 NADPH [cytoplasm] + O2 [cytoplasm] + Phosphatidylglycerol (1-(9Z,12Z,15Z)-octadecatrienoyl,2-hexadecanoyl, 18:3(9Z,12Z,15Z)/16:0) [chloroplast] -> Reduced ferredoxin [cytoplasm] + 2 H2O [cytoplasm] + 4 NADP+ [cytoplasm] + Phosphatidylglycerol (1-(9Z,12Z,15Z)-octadecatrienoyl,2-(3E)-hexadecenoyl, 18:3(9Z,12Z,15Z)/16:1(3E)) [chloroplast] | several | - | BBOV_II005080-t26_1-p1 | -

Genes: BBOV_III002500-t26_1-p1, BBOV_III010400-t26_1-p1, BBOV_IV011650-t26_1-p1, BBOV_II005070-t26_1-p1, BBOV_II002000-t26_1-p1, BBOV_IV011360-t26_1-p1, BBOV_III000510-t26_1-p1, BBOV_III000930-t26_1-p1, BBOV_I004300-t26_1-p1, BBOV_II005220-t26_1-p1, BBOV_IV008310-t26_1-p1, BBOV_IV004480-t26_1-p1, BBOV_IV010120-t26_1-p1, BBOV_II005080-t26_1-p1

Subsystem: Glycerophospholipid metabolism